# De Novo Triacylglycerol Biosynthesis TG(20:1(11Z)/18:2(9Z,12Z)/18:2(9Z,12Z)) (SMP0022807, PW023682)

Organism: Homo sapiens
Category: Metabolic

## Description
A triglyceride (TG, triacylglycerol, TAG, or triacylglyceride) is an ester derived from glycerol and three fatty acids. Triglycerides are the main constituents of body fat in humans and other animals, as well as vegetable fat. They are also present in the blood to enable the bidirectional transference of adipose fat and blood glucose from the liver, and are a major component of human skin oils. (Wikipedia) De novo biosynthesis of triglycerides is also known as the phosphatidic acid pathway, and it is mainly associated with the liver and adipose tissue. All membrane-localized enzymes are coloured dark green in the image. First, dihydroxyacetone phosphate (or glycerone phosphate) from glycolysis is used by the cytosolic enzyme glycerol-3-phosphate dehydrogenase [NAD(+)] to synthesize sn-glycerol 3-phosphate. Second, the mitochondrial outer membrane enzyme glycerol-3-phosphate acyltransferase esterifies an acyl-group to the sn-1 position of sn-glycerol 3-phosphate to form 1-acyl-sn-glycerol 3-phosphate (lysophosphatidic acid or LPA). The next three steps are localized to the endoplasmic reticulum membrane. The enzyme 1-acyl-sn-glycerol-3-phosphate acyltransferase converts LPA into phosphatidic acid (1,2-diacyl-sn-glycerol 3-phosphate) by esterifying an acyl-group to the sn-2 position of the glycerol backbone. Next, magnesium-dependent phosphatidate phosphatase catalyzes the conversion of phosphatidic acid into diacylglycerol. Last, the enzyme diacylglycerol O-acyltransferase synthesizes triacylglycerol from diacylglycerol and a fatty acyl-CoA.

## Reactions and transport
1. NADH + Dihydroxyacetone phosphate + Hydrogen Ion => NAD + Glycerol 3-phosphate; catalysed by Glycerol-3-phosphate dehydrogenase [NAD(+)], cytoplasmic (GPD1)
2. Gondoyl-CoA + Glycerol 3-phosphate => Coenzyme A + LPA(20:1(11Z)/0:0); catalysed by Glycerol-3-phosphate acyltransferase 1, mitochondrial (GPAM)
3. Linoleoyl-CoA + LPA(20:1(11Z)/0:0) => Coenzyme A + PA(20:1(11Z)/18:2(9Z,12Z)); catalysed by 1-acyl-sn-glycerol-3-phosphate acyltransferase alpha (AGPAT1)
4. Water + PA(20:1(11Z)/18:2(9Z,12Z)) => DG(20:1(11Z)/18:2(9Z,12Z)/0:0) + Phosphate; catalysed by Phosphatidate phosphatase LPIN1 (LPIN1)
5. Linoleoyl-CoA + DG(20:1(11Z)/18:2(9Z,12Z)/0:0) => TG(20:1(11Z)/18:2(9Z,12Z)/18:2(9Z,12Z)) + Coenzyme A; catalysed by Diacylglycerol O-acyltransferase 1 (DGAT1)

## Linked pathways
Glycolysis via Dihydroxyacetone phosphate

## Proteins
Glycerol-3-phosphate acyltransferase 1, mitochondrial (GPAM, Q9HCL2); Glycerol-3-phosphate dehydrogenase [NAD(+)], cytoplasmic (GPD1, P21695); 1-acyl-sn-glycerol-3-phosphate acyltransferase alpha (AGPAT1, Q99943); Diacylglycerol O-acyltransferase 1 (DGAT1, O75907); Phosphatidate phosphatase LPIN1 (LPIN1, Q14693)

## Metabolites
Coenzyme A; DG(20:1(11Z)/18:2(9Z,12Z)/0:0); Dihydroxyacetone phosphate; Glycerol 3-phosphate; Gondoyl-CoA; Hydrogen Ion; LPA(20:1(11Z)/0:0); Linoleoyl-CoA; NAD; NADH; PA(20:1(11Z)/18:2(9Z,12Z)); Phosphate; TG(20:1(11Z)/18:2(9Z,12Z)/18:2(9Z,12Z)); Water

## References
PMID 18238778, PMID 21873652, PMID 16214399, PMID 8944226, PMID 24549054, PMID 7772607, PMID 14702039, PMID 17974005